Transport, extracellular in Streptococcus agalactiae CCUG 37736 (part 2 of 3)
Subsystem of AGORA2 Streptococcus agalactiae CCUG 37736, a genome-scale metabolic model of Streptococcus agalactiae CCUG 37736, version 2.01. It holds 467 reactions and 129 genes.

158. Glucuronate transport in via proton symport Diclofenac Acyl Glucuronide
   Diclofenac Acyl Glucuronide [extracellular space] + proton [extracellular space] → Diclofenac Acyl Glucuronide [cytosol] + proton [cytosol]

159. beta-glucuronidase reaction product export Diclofenac
   Diclofenac [cytosol] → Diclofenac [extracellular space]

160. Glucuronate transport in via proton symport Di-N-Desethylamiodarone Glucuronide Conjugate (DDEA_Glc)
   Di-N-Desethylamiodarone Glucuronide Conjugate (DDEA_Glc) [extracellular space] + proton [extracellular space] → Di-N-Desethylamiodarone Glucuronide Conjugate (DDEA_Glc) [cytosol] + proton [cytosol]

161. beta-glucuronidase reaction product export Di-N-Desethylamiodarone (DDEA)
   Di-N-Desethylamiodarone (DDEA) [cytosol] → Di-N-Desethylamiodarone (DDEA) [extracellular space]

162. Glucuronate transport in via proton symport Desmethylastemozole Glucuronide
   Desmethylastemozole Glucuronide [extracellular space] + proton [extracellular space] → Desmethylastemozole Glucuronide [cytosol] + proton [cytosol]

163. beta-glucuronidase reaction product export Desmethylastemizole
   Desmethylastemizole [cytosol] → Desmethylastemizole [extracellular space]

164. Gemcitabine (2,2-difluorodeoxycytidine) Purine nucleoside ABC transporter
   ATP [cytosol] + Gemcitabine [extracellular space] + Water [cytosol] → ADP [cytosol] + Gemcitabine [cytosol] + proton [cytosol] + hydrogenphosphate [cytosol]
   Genes: 1105258.3.756_25.peg or 1105258.3.757_24.peg or 1105258.3.758_23.peg or 1105258.3.759_22.peg or 1105258.3.765_23.peg

165. 2,2-Difluorodeoxyuridine export
   2,2-Difluorodeoxyuridine [cytosol] → 2,2-Difluorodeoxyuridine [extracellular space]
   Genes: 1105258.3.756_25.peg or 1105258.3.757_24.peg or 1105258.3.758_23.peg or 1105258.3.759_22.peg or 1105258.3.765_23.peg

166. Glucuronate transport in via proton symport Digoxin 16-Glucuronide
   Digoxin 16-Glucuronide [extracellular space] + proton [extracellular space] → Digoxin 16-Glucuronide [cytosol] + proton [cytosol]

167. beta-glucuronidase reaction product export Digoxin
   Digoxin [cytosol] → Digoxin [extracellular space]

168. Glucuronate transport in via proton symport Deleobuvir Glucuronide
   Deleobuvir Glucuronide [extracellular space] + proton [extracellular space] → Deleobuvir Glucuronide [cytosol] + proton [cytosol]

169. beta-glucuronidase reaction product export Deleobuvir
   Deleobuvir [cytosol] → Deleobuvir [extracellular space]

170. beta-glucuronidase reaction product export 5-O-Desmethyl Donepezil
   5-O-Desmethyl Donepezil [cytosol] → 5-O-Desmethyl Donepezil [extracellular space]

171. beta-glucuronidase reaction product export 6-O-Desmethyldonepezil
   6-O-Desmethyldonepezil [cytosol] → 6-O-Desmethyldonepezil [extracellular space]

172. Glucuronate transport in via proton symport Donepezil Metabolite M11
   Donepezil Metabolite M11 [extracellular space] + proton [extracellular space] → Donepezil Metabolite M11 [cytosol] + proton [cytosol]

173. Glucuronate transport in via proton symport Donepezil Metabolite M12
   Donepezil Metabolite M12 [extracellular space] + proton [extracellular space] → Donepezil Metabolite M12 [cytosol] + proton [cytosol]

174. Glucuronate transport in via proton symport Donepezil Metabolite M13
   Donepezil Metabolite M13 [extracellular space] + proton [extracellular space] → Donepezil Metabolite M13 [cytosol] + proton [cytosol]

175. Glucuronate transport in via proton symport Donepezil Metabolite M14
   Donepezil Metabolite M14 [extracellular space] + proton [extracellular space] → Donepezil Metabolite M14 [cytosol] + proton [cytosol]

176. beta-glucuronidase reaction product export Donepezil Metabolite M9
   Donepezil Metabolite M9 [cytosol] → Donepezil Metabolite M9 [extracellular space]

177. Glucuronate transport in via proton symport Etravarine Dihydroxylated Glucuronide
   Etravarine Dihydroxylated Glucuronide [extracellular space] + proton [extracellular space] → Etravarine Dihydroxylated Glucuronide [cytosol] + proton [cytosol]

178. beta-glucuronidase reaction product export Etravarine Dihydroxylated (M4  M5  M6)
   Etravarine Dihydroxylated (M4, M5, M6) [cytosol] → Etravarine Dihydroxylated (M4, M5, M6) [extracellular space]

179. Glucuronate transport in via proton symport Dihydroxyvoriconazole Glucuronide
   Dihydroxyvoriconazole Glucuronide [extracellular space] + proton [extracellular space] → Dihydroxyvoriconazole Glucuronide [cytosol] + proton [cytosol]

180. beta-glucuronidase reaction product export Dihydroxyvoriconazole
   Dihydroxyvoriconazole [cytosol] → Dihydroxyvoriconazole [extracellular space]

181. Deoxyribose transport via ABC system
   ATP [cytosol] + 2-deoxy-D-ribose [extracellular space] + Water [cytosol] → ADP [cytosol] + 2-deoxy-D-ribose [cytosol] + proton [cytosol] + hydrogenphosphate [cytosol]
   Genes: SAG0059_RS116575 and SAG0059_RS116585 and SAG0059_RS116580 and SAG0059_RS116590

182. Glucuronate transport in via proton symport Dextrorphan O-Glucuronide
   Dextrorphan O-Glucuronide [extracellular space] + proton [extracellular space] → Dextrorphan O-Glucuronide [cytosol] + proton [cytosol]

183. beta-glucuronidase reaction product export Dextrorphan
   Dextrorphan [cytosol] → Dextrorphan [extracellular space]

184. D-Lactate Transport via Proton Symport
   proton [extracellular space] + D-lactate [extracellular space] ⇌ proton [cytosol] + D-lactate [cytosol]

185. Glucuronate transport in via proton symport Efavirenz Glucuronide
   Efavirenz Glucuronide [extracellular space] + proton [extracellular space] → Efavirenz Glucuronide [cytosol] + proton [cytosol]

186. beta-glucuronidase reaction product export Efavirenz
   Efavirenz [cytosol] → Efavirenz [extracellular space]

187. Glucuronate transport in via proton symport Eltrombopag Glucuronide (M2)
   Eltrombopag Glucuronide (M2) [extracellular space] + proton [extracellular space] → Eltrombopag Glucuronide (M2) [cytosol] + proton [cytosol]

188. Glucuronate transport in via proton symport Eltrombopag M3 (Glucuronide Conjugate)
   Eltrombopag M3 (Glucuronide Conjugate) [extracellular space] + proton [extracellular space] → Eltrombopag M3 (Glucuronide Conjugate) [cytosol] + proton [cytosol]

189. Glucuronate transport in via proton symport Eltrombopag M4 (Glucuronide Conjugate)
   Eltrombopag M4 (Glucuronide Conjugate) [extracellular space] + proton [extracellular space] → Eltrombopag M4 (Glucuronide Conjugate) [cytosol] + proton [cytosol]

190. beta-glucuronidase reaction product export Eltrombopag
   Eltrombopag [cytosol] → Eltrombopag [extracellular space]

191. beta-glucuronidase reaction product export estradiol
   Estradiol c [cytosol] → Estradiol c [extracellular space]

192. beta-glucuronidase reaction product export estriol
   Estriol c [cytosol] → Estriol c [extracellular space]

193. beta-glucuronidase reaction product export estrone
   Estrone cytosol [cytosol] → Estrone cytosol [extracellular space]

194. ethanol reversible transport via proton symport
   Ethanol [extracellular space] + proton [extracellular space] ⇌ Ethanol [cytosol] + proton [cytosol]

195. Glucuronate transport in via proton symport Ezetimibe Glucuronide
   Ezetimibe Glucuronide [extracellular space] + proton [extracellular space] → Ezetimibe Glucuronide [cytosol] + proton [cytosol]

196. beta-glucuronidase reaction product export Ezetimibe
   Ezetimibe [cytosol] → Ezetimibe [extracellular space]

197. iron (II) transport via ABC system
   ATP [cytosol] + Fe2+ [extracellular space] + Water [cytosol] → ADP [cytosol] + Fe2+ [cytosol] + proton [cytosol] + hydrogenphosphate [cytosol]

198. iron (III) transport via ABC system, EC 3.6.3.30
   ATP [cytosol] + Fe3+ [extracellular space] + Water [cytosol] → ADP [cytosol] + Fe3+ [cytosol] + proton [cytosol] + hydrogenphosphate [cytosol]

199. Ferrichrome transport via ABC module
   ATP [cytosol] + Ferrichrome [extracellular space] + Water [cytosol] → ADP [cytosol] + Ferrichrome [cytosol] + proton [cytosol] + hydrogenphosphate [cytosol]
   Genes: (unknown gene and SAG0059_RS117395 and unknown genes and (SAG0059_RS117405 or SAG0059_RS110940) and unknown gene)

200. iron (III) dicitrate transport via ABC system
   ATP [cytosol] + 2 Citrate [extracellular space] + Fe3+ [extracellular space] + Water [cytosol] → ADP [cytosol] + 2 Citrate [cytosol] + Fe3+ [cytosol] + proton [cytosol] + hydrogenphosphate [cytosol]
   Genes: SAG0059_RS117410

201. formate transport via diffusion
   Formate [extracellular space] ⇌ Formate [cytosol]

202. D-fructose transport via PEP:Pyr PTS
   D-Fructose [extracellular space] + Phosphoenolpyruvate [cytosol] → D-Fructose 1-phosphate [cytosol] + Pyruvate [cytosol]
   Genes: SAG0059_RS113075 and unknown gene and SAG0059_RS111245 and SAG0059_RS111245 and SAG0059_RS111245

203. Glucuronate transport in via proton symport fluvstatin-glucuronide
   fluvstatin-glucuronide [extracellular space] + proton [extracellular space] → fluvstatin-glucuronide [cytosol] + proton [cytosol]

204. Glucuronate transport in via proton symport des-isopropyl-dihydro-fluvastatin-tetranor-glucuronide
   des-isopropyl-dihydro-fluvastatin-tetranor-glucuronide [extracellular space] + proton [extracellular space] → des-isopropyl-dihydro-fluvastatin-tetranor-glucuronide [cytosol] + proton [cytosol]

205. beta-glucuronidase reaction product export des-isopropyl-dihydro-fluvastatin-tetranor
   des-isopropyl-dihydro-fluvastatin-tetranor [cytosol] → des-isopropyl-dihydro-fluvastatin-tetranor [extracellular space]

206. beta-glucuronidase reaction product export fluvastatin
   fluvastatin [cytosol] → fluvastatin [extracellular space]

207. Galactitol transport via PEP:Pyr PTS
   galactitol [extracellular space] + Phosphoenolpyruvate [cytosol] → Galactitol 1-phosphate [cytosol] + Pyruvate [cytosol]
   Genes: SAG0059_RS113075 and SAG0059_RS115160 and unknown genes

208. D-galactose transport via ABC system, EC 3.6.3.17
   ATP [cytosol] + D-Galactose [extracellular space] + Water [cytosol] → ADP [cytosol] + D-Galactose [cytosol] + proton [cytosol] + hydrogenphosphate [cytosol]

209. D-glucosamine transport via PEP:Pyr PTS
   D-Glucosamine [extracellular space] + Phosphoenolpyruvate [cytosol] → D-Glucosamine 6-phosphate [cytosol] + Pyruvate [cytosol]
   Genes: SAG0059_RS113075 and unknown gene

210. gbbtn[c] ABC transport
   ATP [cytosol] + gamma-butyrobetaine [extracellular space] + Water [cytosol] → ADP [cytosol] + gamma-butyrobetaine [cytosol] + proton [cytosol] + hydrogenphosphate [cytosol]
   Genes: SAG0059_RS115195 and SAG0059_RS115200 and SAG0059_RS115200

211. Glycoaldehydye reversible transport
   glycolaldehyde [extracellular space] ⇌ glycolaldehyde [cytosol]

212. Glucuronate transport in via proton symport glucuronide-conjugate of 3-methoxy-acetaminophen
   glucuronide-conjugate of 3-methoxy-acetaminophen [extracellular space] + proton [extracellular space] → glucuronide-conjugate of 3-methoxy-acetaminophen [cytosol] + proton [cytosol]

213. glucuronate transport in via proton symport
   D-glucuronate [extracellular space] + proton [extracellular space] ⇌ D-glucuronate [cytosol] + proton [cytosol]

214. D-glucose transport via ABC system, EC 3.6.3.17
   ATP [cytosol] + D-glucose [extracellular space] + Water [cytosol] → ADP [cytosol] + D-glucose [cytosol] + proton [cytosol] + hydrogenphosphate [cytosol]
   Genes: SAG0059_RS116565

215. D-glucose transport via PEP:Pyr PTS
   D-glucose [extracellular space] + Phosphoenolpyruvate [cytosol] → D-Glucose 6-phosphate [cytosol] + Pyruvate [cytosol]
   Genes: unknown genes and SAG0059_RS113075 and unknown genes or (SAG0059_RS114425 and SAG0059_RS114425)

216. L-glutamine transport via ABC system, EC 3.6.3.21
   ATP [cytosol] + L-glutamine [extracellular space] + Water [cytosol] → ADP [cytosol] + L-glutamine [cytosol] + proton [cytosol] + hydrogenphosphate [cytosol]
   Genes: 1105258.3.812_24.peg

217. Glucuronate transport in via proton symport Galantamine Glucuronide
   Galantamine Glucuronide [extracellular space] + proton [extracellular space] → Galantamine Glucuronide [cytosol] + proton [cytosol]

218. beta-glucuronidase reaction product export Galantamine
   Galantamine [cytosol] → Galantamine [extracellular space]

219. L-glutamate transport via proton symport, reversible
   L-glutamate [extracellular space] + proton [extracellular space] ⇌ L-glutamate [cytosol] + proton [cytosol]

220. Glycyl-L-asparagine transport via ABC system
   ATP [cytosol] + Glycyl-L-asparagine [extracellular space] + Water [cytosol] → ADP [cytosol] + Glycyl-L-asparagine [cytosol] + proton [cytosol] + hydrogenphosphate [cytosol]
   Genes: SAG0059_RS116755 or (SAG0059_RS116040 or SAG0059_RS116745) or (SAG0059_RS116045 or SAG0059_RS116750) or (SAG0059_RS117255 or SAG0059_RS116735)

221. Glycyl-L-aspartate transport via ABC system
   ATP [cytosol] + Glycyl-L-aspartate [extracellular space] + Water [cytosol] → ADP [cytosol] + Glycyl-L-aspartate [cytosol] + proton [cytosol] + hydrogenphosphate [cytosol]
   Genes: SAG0059_RS116755 or (SAG0059_RS116745 or SAG0059_RS116040) or (SAG0059_RS116045 or SAG0059_RS116750) or (SAG0059_RS116735 or SAG0059_RS117255)

222. Glycine betaine transport via ABC system
   ATP [cytosol] + glycine betaine [extracellular space] + Water [cytosol] → ADP [cytosol] + glycine betaine [cytosol] + proton [cytosol] + hydrogenphosphate [cytosol]
   Genes: (SAG0059_RS115195 and SAG0059_RS115200 and SAG0059_RS115200) or SAG0059_RS120320 or SAG0059_RS0110530 or SAG0059_RS115195

223. glycerol-3-phosphate transport in via proton symport irreversible
   Glycerol 3-phosphate [extracellular space] + proton [extracellular space] → Glycerol 3-phosphate [cytosol] + proton [cytosol]
   Genes: SAG0059_RS119215 or WP_000914221.1

224. Gly-Cys ABC transporter
   ATP [cytosol] + Gly-Cys [extracellular space] + Water [cytosol] → ADP [cytosol] + Gly-Cys [cytosol] + proton [cytosol] + hydrogenphosphate [cytosol]
   Genes: SAG0059_RS116755 or (SAG0059_RS116040 or SAG0059_RS116745) or (SAG0059_RS116045 or SAG0059_RS116750) or (SAG0059_RS116735 or SAG0059_RS117255)

225. Glycerol Transport via Channel
   Glycerol [cytosol] ⇌ Glycerol [extracellular space]
   Genes: SAG0059_RS119595 or SAG0059_RS115580

226. Glycyl-L-glutamine transport via ABC system
   ATP [cytosol] + Glycyl-L-glutamine [extracellular space] + Water [cytosol] → ADP [cytosol] + Glycyl-L-glutamine [cytosol] + proton [cytosol] + hydrogenphosphate [cytosol]
   Genes: SAG0059_RS116755 or (SAG0059_RS116040 or SAG0059_RS116745) or (SAG0059_RS116045 or SAG0059_RS116750) or (SAG0059_RS116735 or SAG0059_RS117255)

227. Glycyl-L-glutamate transport via ABC system
   ATP [cytosol] + Glycyl-L-glutamate [extracellular space] + Water [cytosol] → ADP [cytosol] + Glycyl-L-glutamate [cytosol] + proton [cytosol] + hydrogenphosphate [cytosol]
   Genes: SAG0059_RS116755 or (SAG0059_RS116745 or SAG0059_RS116040) or (SAG0059_RS116045 or SAG0059_RS116750) or (SAG0059_RS116735 or SAG0059_RS117255)

228. Transport of Glycylleucine by the Apical Pept1 Amino Acid Transporters
   Glycylleucine [extracellular space] + proton [extracellular space] → Glycylleucine [cytosol] + proton [cytosol]
   Genes: SAG0059_RS116755 or (SAG0059_RS116040 or SAG0059_RS116745) or (SAG0059_RS116045 or SAG0059_RS116750) or (SAG0059_RS116735 or SAG0059_RS117255)

229. Glycyl-L-methionine transport via ABC system
   ATP [cytosol] + Glycyl-L-methionine [extracellular space] + Water [cytosol] → ADP [cytosol] + Glycyl-L-methionine [cytosol] + proton [cytosol] + hydrogenphosphate [cytosol]
   Genes: SAG0059_RS116755 or (SAG0059_RS116745 or SAG0059_RS116040) or (SAG0059_RS116045 or SAG0059_RS116750) or (SAG0059_RS117255 or SAG0059_RS116735)

230. Glycyl-L-phenylalanine transport via ABC system
   ATP [cytosol] + Glycylphenylalanine [extracellular space] + Water [cytosol] → ADP [cytosol] + Glycylphenylalanine [cytosol] + proton [cytosol] + hydrogenphosphate [cytosol]
   Genes: SAG0059_RS116755 or (SAG0059_RS116745 or SAG0059_RS116040) or (SAG0059_RS116750 or SAG0059_RS116045) or (SAG0059_RS117255 or SAG0059_RS116735)

231. Glycyl-L-proline transport via ABC system
   ATP [cytosol] + Glycylproline [extracellular space] + Water [cytosol] → ADP [cytosol] + Glycylproline [cytosol] + proton [cytosol] + hydrogenphosphate [cytosol]
   Genes: SAG0059_RS116755 or (SAG0059_RS116040 or SAG0059_RS116745) or (SAG0059_RS116045 or SAG0059_RS116750) or (SAG0059_RS116735 or SAG0059_RS117255)

232. Glycyl-L-tyrosine transport via ABC system
   ATP [cytosol] + Glycyl-L-tyrosine [extracellular space] + Water [cytosol] → ADP [cytosol] + Glycyl-L-tyrosine [cytosol] + proton [cytosol] + hydrogenphosphate [cytosol]
   Genes: SAG0059_RS116755 or (SAG0059_RS116040 or SAG0059_RS116745) or (SAG0059_RS116750 or SAG0059_RS116045) or (SAG0059_RS117255 or SAG0059_RS116735)

233. Glucuronate transport in via proton symport Gemfibrozil 1-O-Beta-Glucuronide
   Gemfibrozil 1-O-Beta-Glucuronide [extracellular space] + proton [extracellular space] → Gemfibrozil 1-O-Beta-Glucuronide [cytosol] + proton [cytosol]

234. Glucuronate transport in via proton symport M3 Glucuronide
   M3 Glucuronide [extracellular space] + proton [extracellular space] → M3 Glucuronide [cytosol] + proton [cytosol]

235. beta-glucuronidase reaction product export Gemfibrozil M3 (Benzoic Acid Metabolite)
   Gemfibrozil M3 (Benzoic Acid Metabolite) [cytosol] → Gemfibrozil M3 (Benzoic Acid Metabolite) [extracellular space]

236. Glucuronate transport in via proton symport M2 Glucuronide
   M2 Glucuronide [extracellular space] + proton [extracellular space] → M2 Glucuronide [cytosol] + proton [cytosol]

237. beta-glucuronidase reaction product export Gemfibrozil M2 (Benzyl Alcohol Metabolite)
   Gemfibrozil M2 (Benzyl Alcohol Metabolite) [cytosol] → Gemfibrozil M2 (Benzyl Alcohol Metabolite) [extracellular space]

238. Glucuronate transport in via proton symport M1 Glucuronide
   M1 Glucuronide [extracellular space] + proton [extracellular space] → M1 Glucuronide [cytosol] + proton [cytosol]

239. beta-glucuronidase reaction product export Gemfibrozil M1 (4-Ring Hydroxylated Metabolite)
   Gemfibrozil M1 (4-Ring Hydroxylated Metabolite) [cytosol] → Gemfibrozil M1 (4-Ring Hydroxylated Metabolite) [extracellular space]

240. beta-glucuronidase reaction product export Gemfibrozil
   Gemfibrozil [cytosol] → Gemfibrozil [extracellular space]

241. Glucuronate transport in via proton symport glucuronide-thiomethyl-acetaminophen conjugate
   glucuronide-thiomethyl-acetaminophen conjugate [extracellular space] + proton [extracellular space] → glucuronide-thiomethyl-acetaminophen conjugate [cytosol] + proton [cytosol]

242. H2O Transport via Diffusion
   Water [extracellular space] ⇌ Water [cytosol]

243. Heme transport via ABC system, EC 3.6.3.41
   ATP [cytosol] + Water [cytosol] + Protoheme [extracellular space] → ADP [cytosol] + proton [cytosol] + Protoheme [cytosol] + hydrogenphosphate [cytosol]

244. Transport of L-Histidine by Y+ Transporter
   L-histidine [cytosol] ⇌ L-histidine [extracellular space]
   Genes: 1105258.3.943_16.peg

245. Hydroxymethylpyrimidine transport via ABC
   4-Amino-5-hydroxymethyl-2-methylpyrimidine [extracellular space] + ATP [cytosol] + Water [cytosol] → 4-Amino-5-hydroxymethyl-2-methylpyrimidine [cytosol] + ADP [cytosol] + proton [cytosol] + hydrogenphosphate [cytosol]
   Genes: 1105258.3.1601_28.peg or 1105258.3.1602_29.peg or 1105258.3.1603_26.peg

246. Glucuronate transport in via proton symport Hesperetin 3 7-Diglucuronide
   proton [extracellular space] + Hesperetin 3,7-Diglucuronide [extracellular space] → proton [cytosol] + Hesperetin 3,7-Diglucuronide [cytosol]

247. Glucuronate transport in via proton symport Hesperetin 3-O-Glucuronide 7-Sulfate
   proton [extracellular space] + Hesperetin 3-O-Glucuronide 7-Sulfate [extracellular space] → proton [cytosol] + Hesperetin 3-O-Glucuronide 7-Sulfate [cytosol]

248. beta-glucuronidase reaction product export Hesperetin 3-O-Sulfate
   Hesperetin 3-O-Sulfate [cytosol] → Hesperetin 3-O-Sulfate [extracellular space]

249. Glucuronate transport in via proton symport Hesperetin 7-O-Glucuronide 3-Sulfate
   proton [extracellular space] + Hesperetin 7-O-Glucuronide 3-Sulfate [extracellular space] → proton [cytosol] + Hesperetin 7-O-Glucuronide 3-Sulfate [cytosol]

250. beta-glucuronidase reaction product export Hesperetin 7-O-Sulfate
   Hesperetin 7-O-Sulfate [cytosol] → Hesperetin 7-O-Sulfate [extracellular space]

251. beta-glucuronidase reaction product export Hesperetin
   Hesperetin [cytosol] → Hesperetin [extracellular space]

252. Glucuronate transport in via proton symport ibuprofen acyl glucuronide
   proton [extracellular space] + ibuprofen acyl glucuronide [extracellular space] → proton [cytosol] + ibuprofen acyl glucuronide [cytosol]

253. beta-glucuronidase reaction product export ibuprofen-S
   ibuprofen-S [cytosol] → ibuprofen-S [extracellular space]

254. L-isoleucine transport via ABC system
   ATP [cytosol] + Water [cytosol] + L-isoleucine [extracellular space] → ADP [cytosol] + proton [cytosol] + L-isoleucine [cytosol] + hydrogenphosphate [cytosol]
   Genes: 1105258.3.1152_22.peg or 1105258.3.1153_23.peg or 1105258.3.1154_26.peg or 1105258.3.1155_25.peg or 1105258.3.1156_24.peg

255. L-isoleucine reversible transport via proton symport
   proton [extracellular space] + L-isoleucine [extracellular space] ⇌ proton [cytosol] + L-isoleucine [cytosol]
   Genes: SAG0059_RS114155 or SAG0059_RS115485

256. Transport of L-Isoleucine  via Sodium Symport
   L-isoleucine [extracellular space] + Sodium [extracellular space] → L-isoleucine [cytosol] + Sodium [cytosol]
   Genes: 1105258.3.1101_27.peg

257. Glucuronate transport in via proton symport Indomethacin Glucuronide
   proton [extracellular space] + Indomethacin Glucuronide [extracellular space] → proton [cytosol] + Indomethacin Glucuronide [cytosol]

258. beta-glucuronidase reaction product export Indomethacin
   Indomethacin [cytosol] → Indomethacin [extracellular space]

259. Glucuronate transport in via proton symport Indanyl Glucuronide M1
   proton [extracellular space] + Indanyl Glucuronide M1 [extracellular space] → proton [cytosol] + Indanyl Glucuronide M1 [cytosol]

260. beta-glucuronidase reaction product export Indinavir
   Indinavir [cytosol] → Indinavir [extracellular space]

261. Glucuronate transport in via proton symport Isosorbide 5-Mononitrate 2-Beta-D-Glucuronide
   proton [extracellular space] + Isosorbide 5-Mononitrate 2-Beta-D-Glucuronide [extracellular space] → proton [cytosol] + Isosorbide 5-Mononitrate 2-Beta-D-Glucuronide [cytosol]

262. beta-glucuronidase reaction product export Isosorbide 5-Mononitrate
   Isosorbide 5-Mononitrate [cytosol] → Isosorbide 5-Mononitrate [extracellular space]

263. Glucuronate transport in via proton symport Ketoprofen Glucuronide
   proton [extracellular space] + Ketoprofen Glucuronide [extracellular space] → proton [cytosol] + Ketoprofen Glucuronide [cytosol]

264. beta-glucuronidase reaction product export Ketoprofen (2-(3-Benzoylphenyl)Propionic Acid)
   Ketoprofen (2-(3-Benzoylphenyl)Propionic Acid) [cytosol] → Ketoprofen (2-(3-Benzoylphenyl)Propionic Acid) [extracellular space]

265. L-leucine transport via ABC system
   ATP [cytosol] + Water [cytosol] + L-leucine [extracellular space] → ADP [cytosol] + proton [cytosol] + L-leucine [cytosol] + hydrogenphosphate [cytosol]
   Genes: 1105258.3.1152_22.peg or 1105258.3.1153_23.peg or 1105258.3.1154_26.peg or 1105258.3.1155_25.peg or 1105258.3.1156_24.peg

266. L-leucine reversible transport via proton symport
   proton [extracellular space] + L-leucine [extracellular space] ⇌ proton [cytosol] + L-leucine [cytosol]
   Genes: SAG0059_RS114155 or SAG0059_RS115485

267. Transport of L-Leucine via Sodium Symport
   L-leucine [extracellular space] + Sodium [extracellular space] → L-leucine [cytosol] + Sodium [cytosol]
   Genes: 1105258.3.1101_27.peg

268. beta-glucuronidase reaction product export Losartan-E3174/ losartan-M6
   Losartan-E3174/ losartan-M6 [cytosol] → Losartan-E3174/ losartan-M6 [extracellular space]

269. Glucuronate transport in via proton symport Losartan-N1-glucuronide
   proton [extracellular space] + Losartan-N1-glucuronide [extracellular space] → proton [cytosol] + Losartan-N1-glucuronide [cytosol]

270. Glucuronate transport in via proton symport Losartan-M4 (glucuronide derivative)
   proton [extracellular space] + Losartan-M4 (glucuronide derivative) [extracellular space] → proton [cytosol] + Losartan-M4 (glucuronide derivative) [cytosol]

271. Glucuronate transport in via proton symport Losartan-N2-glucuronide / Losartan-M7
   proton [extracellular space] + Losartan-N2-glucuronide / Losartan-M7 [extracellular space] → proton [cytosol] + Losartan-N2-glucuronide / Losartan-M7 [cytosol]

272. beta-glucuronidase reaction product export Losartan
   Losartan [cytosol] → Losartan [extracellular space]

273. L-lysine reversible transport via proton symport
   proton [extracellular space] + L-lysine [extracellular space] ⇌ proton [cytosol] + L-lysine [cytosol]
   Genes: 1105258.3.837_25.peg

274. L-Lactate Reversible Transport via Proton Symport
   proton [extracellular space] + L-lactate [extracellular space] ⇌ proton [cytosol] + L-lactate [cytosol]

275. maltohexaose transport via ABC system
   ATP [cytosol] + Water [cytosol] + Maltohexaose [extracellular space] → ADP [cytosol] + proton [cytosol] + Maltohexaose [cytosol] + hydrogenphosphate [cytosol]
   Genes: SAG0059_RS119190 or SAG0059_RS119185 or SAG0059_RS119195

276. Maltotriose transport via ABC system, EC 3.6.3
   ATP [cytosol] + Water [cytosol] + maltotriose [extracellular space] → ADP [cytosol] + proton [cytosol] + maltotriose [cytosol] + hydrogenphosphate [cytosol]
   Genes: unknown gene and SAG0059_RS119190 and SAG0059_RS119195 and SAG0059_RS119185

277. maltose transport via ABC system, EC 3.6.3.19
   ATP [cytosol] + Water [cytosol] + Maltose [extracellular space] → ADP [cytosol] + proton [cytosol] + Maltose [cytosol] + hydrogenphosphate [cytosol]
   Genes: SAG0059_RS116565 or (SAG0059_RS119195 and SAG0059_RS119185 and SAG0059_RS119190)

278. maltose transport via PEP:Pyr PTS
   Maltose [extracellular space] + Phosphoenolpyruvate [cytosol] → Maltose 6-phosphate [cytosol] + Pyruvate [cytosol]
   Genes: unknown gene and SAG0059_RS114425 and SAG0059_RS114425 and SAG0059_RS113075

279. D-mannose transport via PEP:Pyr PTS
   D-Mannose [extracellular space] + Phosphoenolpyruvate [cytosol] → D-Mannose 6-phosphate [cytosol] + Pyruvate [cytosol]
   Genes: (SAG0059_RS119010 or SAG0059_RS114365) or (SAG0059_RS119015 and SAG0059_RS119020 and SAG0059_RS113075 and SAG0059_RS119020 and unknown gene)

280. Glucuronate transport in via proton symport Midazolam-glucuronide
   proton [extracellular space] + Midazolam-Glucuronide [extracellular space] → proton [cytosol] + Midazolam-Glucuronide [cytosol]

281. Glucuronate transport in via proton symport Midazolam Glucuronide
   proton [extracellular space] + Midazolam Glucuronide [extracellular space] → proton [cytosol] + Midazolam Glucuronide [cytosol]

282. beta-glucuronidase reaction product export Midazolam
   Midazolam [cytosol] → Midazolam [extracellular space]

283. L-methionyl-L-alanine transport via ABC system
   ATP [cytosol] + Water [cytosol] + L-methionyl-L-alanine [extracellular space] → ADP [cytosol] + proton [cytosol] + L-methionyl-L-alanine [cytosol] + hydrogenphosphate [cytosol]
   Genes: SAG0059_RS116755 or (SAG0059_RS116745 or SAG0059_RS116040) or (SAG0059_RS116750 or SAG0059_RS116045) or (SAG0059_RS117255 or SAG0059_RS116735)

284. D-methionine transport via ABC system
   ATP [cytosol] + Water [cytosol] + D-Methionine [extracellular space] → ADP [cytosol] + proton [cytosol] + D-Methionine [cytosol] + hydrogenphosphate [cytosol]
   Genes: unknown gene and (SAG0059_RS117215 or SAG0059_RS112850 or SAG0059_RS115510) and (SAG0059_RS115495 or SAG0059_RS112845)

285. L-methionine S-oxide transport via ABC system
   ATP [cytosol] + Water [cytosol] + L-Methionine Sulfoxide [extracellular space] → ADP [cytosol] + proton [cytosol] + L-Methionine Sulfoxide [cytosol] + hydrogenphosphate [cytosol]
   Genes: (SAG0059_RS112850 or SAG0059_RS115510 or SAG0059_RS117215) and unknown gene and (SAG0059_RS112845 or SAG0059_RS115495)

286. L-methionine R-oxide transport via ABC system
   ATP [cytosol] + Water [cytosol] + L-methionine-R-sulfoxide [extracellular space] → ADP [cytosol] + proton [cytosol] + L-methionine-R-sulfoxide [cytosol] + hydrogenphosphate [cytosol]
   Genes: (SAG0059_RS112845 or SAG0059_RS115495) and (SAG0059_RS117215 or SAG0059_RS112850 or SAG0059_RS115510) and unknown gene

287. L-methionine transport via ABC system
   ATP [cytosol] + Water [cytosol] + L-methionine [extracellular space] → ADP [cytosol] + proton [cytosol] + L-methionine [cytosol] + hydrogenphosphate [cytosol]
   Genes: 1105258.3.1098_23.peg or 1105258.3.1103_26.peg or 1105258.3.1104_27.peg or 1105258.3.1105_28.peg or 1105258.3.1663_25.peg or 1105258.3.1665_23.peg or 1105258.3.1915_23.peg or 1105258.3.224_23.peg or 1105258.3.242_23.peg or 1105258.3.722_25.peg

288. Glucuronate transport in via proton symport Misonidazole Glucuronide
   proton [extracellular space] + Misonidazole Glucuronide [extracellular space] → proton [cytosol] + Misonidazole Glucuronide [cytosol]

289. beta-glucuronidase reaction product export Misonidazole
   Misonidazole [cytosol] → Misonidazole [extracellular space]

290. Menaquinone secretion (menaquinone 7)
   Menaquinone 7 [extracellular space] → Menaquinone 7 [cytosol]

291. mannitol transport via PEP:Pyr PTS
   D-Mannitol [extracellular space] + Phosphoenolpyruvate [cytosol] → D-Mannitol 1-phosphate [cytosol] + Pyruvate [cytosol]
   Genes: unknown genes and SAG0059_RS113075 and unknown gene

292. manganese transport via ABC system, EC 3.6.3.35
   ATP [cytosol] + Water [cytosol] + Mn2+ [extracellular space] → ADP [cytosol] + proton [cytosol] + Mn2+ [cytosol] + hydrogenphosphate [cytosol]
   Genes: unknown gene and SAG0059_RS114245 and SAG0059_RS114255 and SAG0059_RS114250

293. manganese transport in via proton symport
   proton [extracellular space] + Mn2+ [extracellular space] → proton [cytosol] + Mn2+ [cytosol]
   Genes: SAG0059_RS112705 or SAG0059_RS114720

294. Glucuronate transport in via proton symport Morphine 3-Glucuronide
   proton [extracellular space] + Morphine 3-Glucuronide [extracellular space] → proton [cytosol] + Morphine 3-Glucuronide [cytosol]

295. Glucuronate transport in via proton symport Morphine 6-Glucuronide
   proton [extracellular space] + Morphine 6-Glucuronide [extracellular space] → proton [cytosol] + Morphine 6-Glucuronide [cytosol]

296. beta-glucuronidase reaction product export Morphine
   Morphine [cytosol] → Morphine [extracellular space]

297. Glucuronate transport in via proton symport Metronidazole Beta-D-Glucuronide
   proton [extracellular space] + Metronidazole Beta-D-Glucuronide [extracellular space] → proton [cytosol] + Metronidazole Beta-D-Glucuronide [cytosol]

298. beta-glucuronidase reaction product export Metronidazole
   Metronidazole [cytosol] → Metronidazole [extracellular space]

299. Nicotinic acid transport in via ABC transporter
   ATP [cytosol] + Water [cytosol] + Nicotinate [extracellular space] → ADP [cytosol] + proton [cytosol] + Nicotinate [cytosol] + hydrogenphosphate [cytosol]
   Genes: 1105258.3.1133.peg

300. Sodium Proton Antiporter (H:Na Is 1:1)
   proton [extracellular space] + Sodium [cytosol] ⇌ proton [cytosol] + Sodium [extracellular space]
   Genes: SAG0059_RS117085 or (SAG0059_RS117085 and unknown gene)

301. Transport of Ammonium ion, EC 3.2.1.18
   Ammonium [extracellular space] ⇌ Ammonium [cytosol]

302. Glucuronate transport in via proton symport Nisoldipine (M5) Glucuronide
   proton [extracellular space] + Nisoldipine (M5) Glucuronide [extracellular space] → proton [cytosol] + Nisoldipine (M5) Glucuronide [cytosol]

303. beta-glucuronidase reaction product export Nisoldipine (M5)
   Nisoldipine (M5) [cytosol] → Nisoldipine (M5) [extracellular space]

304. Glucuronate transport in via proton symport Norverapamil Glucuronide
   proton [extracellular space] + Norverapamil Glucuronide [extracellular space] → proton [cytosol] + Norverapamil Glucuronide [cytosol]